One subsystem of AGORA2 Staphylococcus aureus subsp aureus VC40, a genome-scale metabolic model of Staphylococcus aureus subsp aureus VC40, version 2.01: 11 reactions and 11 genes.

1. acyl-carrier protein synthase, EC 2.7.8.7
   apoprotein + CoA => acyl carrier protein + H+ + adenosine 3,5-bismonophosphate(4-)  (cytosol)
   Genes: SAVC_RS10070

2. 3-methyl-2-oxobutanoate hydroxymethyltransferase, EC 2.1.2.11
   3-methyl-2-oxobutanoate + H2O + 5,10-Methylenetetrahydrofolate => 2-Dehydropantoate + 5,6,7,8-Tetrahydrofolate  (cytosol)
   Genes: 1028799.3.2359.peg

3. 2-dehydropantoate 2-reductase, EC 1.1.1.169
   2-Dehydropantoate + H+ + NADPH => NADP+ + (R)-Pantoate  (cytosol)
   Genes: 1028799.3.2204.peg or 1028799.3.2360.peg

4. pantothenate synthase, EC 6.3.2.1
   beta-alanine + ATP + (R)-Pantoate => AMP + H+ + (R)-Pantothenate + Diphosphate  (cytosol)
   Genes: 1028799.3.2358.peg

5. Pantothenate Kinase, EC 2.7.1.33
   ATP + (R)-Pantothenate => D-4-Phosphopantothenate + ADP + H+  (cytosol)
   Genes: 1028799.3.1890_8.peg

6. Phosphopantothenate-Cysteine Ligase, EC 6.3.2.-, 6.3.2.5
   D-4-Phosphopantothenate + ATP + L-cysteine => N-((R)-4-Phosphopantothenoyl)-L-cysteine + AMP + H+ + Diphosphate  (cytosol)
   Genes: SAVC_RS05600

7. Phosphopantothenoylcysteine Decarboxylase, EC 4.1.1.36
   N-((R)-4-Phosphopantothenoyl)-L-cysteine + H+ => CO2 + Pantetheine 4-phosphate  (cytosol)
   Genes: 1028799.3.1040.peg or 1028799.3.1659.peg

8. Phosphopantetheine Adenylyltransferase (Ec 2.7.7.3)
   ATP + H+ + Pantetheine 4-phosphate => Dephospho-CoA + Diphosphate  (cytosol)
   Genes: 1028799.3.951_15.peg

9. Dephospho Coenzyme A Kinase, EC 2.7.1.24
   ATP + Dephospho-CoA => ADP + CoA + H+  (cytosol)
   Genes: 1028799.3.1523_12.peg

10. ATP:Pantothenate 4-Phosphotransferase, EC 2.7.1.33
   ATP + pantetheine <=> ADP + H+ + Pantetheine 4-phosphate  (cytosol)
   Genes: 1028799.3.1890_8.peg

11. (R)-4-Phosphopantothenate:L-Cysteine Ligase Ec:6.3.2.5
   D-4-Phosphopantothenate + CTP + L-cysteine => N-((R)-4-Phosphopantothenoyl)-L-cysteine + CMP + H+ + Diphosphate  (cytosol)
   Genes: 1028799.3.1040.peg

Genes: SAVC_RS10070, 1028799.3.1523_12.peg, 1028799.3.2204.peg, 1028799.3.2360.peg, 1028799.3.2359.peg, 1028799.3.2358.peg, 1028799.3.1890_8.peg, 1028799.3.1040.peg, 1028799.3.1659.peg, SAVC_RS05600, 1028799.3.951_15.peg

Subsystem: CoA synthesis